Microbial metabolism in diverse environments - Pseudotamlana carrageenivorans (part 1 of 2)
KEGG pathway taj01120
Organism: Pseudotamlana carrageenivorans (Prokaryotes > Bacteria > Bacteroidota > Pseudotamlana)
The steps and any description are KEGG's general ones. This genome's genes are matched to them by orthology.
Class: Pathway map

## Pentose phosphate pathway, non-oxidative phase, fructose-6P => ribose-5P (module M00007, complete in this genome)
(1) D-Fructose 6-phosphate + D-Glyceraldehyde 3-phosphate <=> D-Erythrose 4-phosphate + D-Xylulose 5-phosphate (R01067, EC 2.2.1.1). Catalysed by transketolase: C1A40_08495, C1A40_16185.
(2) D-Erythrose 4-phosphate + D-Fructose 6-phosphate <=> Sedoheptulose 7-phosphate + D-Glyceraldehyde 3-phosphate. Sedoheptulose 7-phosphate + D-Glyceraldehyde 3-phosphate <=> D-Erythrose 4-phosphate + D-Fructose 6-phosphate (R08575, EC 2.2.1.2). Catalysed by transaldolase: fsa (C1A40_08500), fsa (C1A40_16180).
(3) Sedoheptulose 7-phosphate + D-Glyceraldehyde 3-phosphate <=> D-Ribose 5-phosphate + D-Xylulose 5-phosphate (R01641, EC 2.2.1.1). Catalysed by transketolase: C1A40_08495, C1A40_16185.
(4) D-Xylulose 5-phosphate <=> D-Ribulose 5-phosphate. D-Ribulose 5-phosphate <=> D-Xylulose 5-phosphate (R01529, EC 5.1.3.1). Catalysed by ribulose-phosphate 3-epimerase: C1A40_11250.
(5) D-Ribulose 5-phosphate <=> D-Ribose 5-phosphate. D-Ribose 5-phosphate <=> D-Ribulose 5-phosphate (R01056, EC 5.3.1.6). Catalysed by ribose 5-phosphate isomerase B: C1A40_06615.

## Assimilatory sulfate reduction, sulfate => H2S (module M00176, complete in this genome)
(1) Sulfate <=> Adenylyl sulfate. ATP + Sulfate <=> Diphosphate + Adenylyl sulfate (R00529, EC 2.7.7.4). Catalysed by sulfate adenylyltransferase subunit 1: C1A40_09685, C1A40_10400; sulfate adenylyltransferase subunit 2: C1A40_09680, C1A40_10410.
(2) Adenylyl sulfate <=> 3'-Phosphoadenylyl sulfate. ATP + Adenylyl sulfate <=> ADP + 3'-Phosphoadenylyl sulfate (R00509, EC 2.7.1.25). Catalysed by adenylylsulfate kinase: cysC (C1A40_10415).
(3) 3'-Phosphoadenylyl sulfate <=> Sulfite. Thioredoxin + 3'-Phosphoadenylyl sulfate <=> Thioredoxin disulfide + Sulfite + Adenosine 3',5'-bisphosphate (R02021, EC 1.8.4.8). Catalysed by phosphoadenosine phosphosulfate reductase: C1A40_09675.
(4) Sulfite <=> Hydrogen sulfide. Hydrogen sulfide + 3 NADP+ + 3 H2O <=> Sulfite + 3 NADPH + 3 H+ (R00858, EC 1.8.1.2). Catalysed by sulfite reductase (NADPH) flavoprotein alpha-component: C1A40_05250. Alternatively: Hydrogen sulfide + 6 Oxidized ferredoxin + 3 H2O <=> Sulfite + 6 Reduced ferredoxin + 6 H+ (R00859, EC 1.8.7.1). Catalysed by sulfite reductase (ferredoxin): C1A40_09690.

## Galacturonate degradation, bacteria, galacturonate => pyruvate + glyceraldehyde-3P (module M00631, complete in this genome)
(1) D-Galacturonate <=> D-Tagaturonate (R01983, EC 5.3.1.12). Catalysed by glucuronate isomerase: C1A40_13185.
(2) D-Tagaturonate <=> D-Altronate. D-Altronate + NAD+ <=> D-Tagaturonate + NADH + H+ (R02555, EC 1.1.1.58). Catalysed by tagaturonate reductase: C1A40_02160.
(3) D-Altronate <=> 2-Dehydro-3-deoxy-D-gluconate. D-Altronate <=> 2-Dehydro-3-deoxy-D-gluconate + H2O (R01540, EC 4.2.1.7). Catalysed by altronate hydrolase: C1A40_02155.
(4) 2-Dehydro-3-deoxy-D-gluconate <=> 2-Dehydro-3-deoxy-6-phospho-D-gluconate. ATP + 2-Dehydro-3-deoxy-D-gluconate <=> ADP + 2-Dehydro-3-deoxy-6-phospho-D-gluconate (R01541, EC 2.7.1.45). Catalysed by 2-dehydro-3-deoxygluconokinase: C1A40_02000, C1A40_03270, C1A40_05135, C1A40_08375.
(5) 2-Dehydro-3-deoxy-6-phospho-D-gluconate <=> Pyruvate + D-Glyceraldehyde 3-phosphate. 2-Dehydro-3-deoxy-6-phospho-D-gluconate <=> D-Glyceraldehyde 3-phosphate + Pyruvate (R05605, EC 4.1.2.14). Catalysed by 2-dehydro-3-deoxyphosphogluconate aldolase / (4S)-4-hydroxy-2-oxoglutarate aldolase: C1A40_05125, C1A40_08370.

## Dissimilatory nitrate reduction, nitrate => ammonia (module M00530, complete in this genome)
(1) Nitrate => Nitrite. Nitrite + Acceptor + H2O <=> Nitrate + Reduced acceptor (R00798, EC 1.7.99.-). Catalysed by nitrate reductase (cytochrome): C1A40_00455; nitrate reductase (cytochrome), electron transfer subunit: C1A40_00450. Alternatively: 2 Ferrocytochrome + Nitrate <=> 2 Ferricytochrome + Nitrite + H2O (R03071, EC 1.9.6.1). Catalysed by nitrate reductase (cytochrome): C1A40_00455.
(2) Nitrite <=> Ammonia. Ammonia + 3 NAD+ + 2 H2O <=> Nitrite + 3 NADH + 3 H+ (R00787, EC 1.7.1.15). Catalysed by nitrite reductase (NADH) large subunit: C1A40_16660; nitrite reductase (NADH) small subunit: nirD (C1A40_16655). Alternatively: Ammonia + 2 H2O + 6 Ferricytochrome c <=> Nitrite + 6 Ferrocytochrome c + 6 H+ (R05712, EC 1.7.2.2). Catalysed by nitrite reductase (cytochrome c-552): C1A40_12205; cytochrome c nitrite reductase small subunit: nrfH (C1A40_12200).

## Phosphate acetyltransferase-acetate kinase pathway, acetyl-CoA => acetate (module M00579, complete in this genome)
(1) Acetyl-CoA <=> Acetyl phosphate. Acetyl-CoA + Orthophosphate <=> CoA + Acetyl phosphate (R00230, EC 2.3.1.8). Catalysed by phosphate acetyltransferase: C1A40_09760.
(2) Acetyl phosphate <=> Acetate. ATP + Acetate <=> ADP + Acetyl phosphate (R00315, EC 2.7.2.1). Catalysed by acetate kinase: C1A40_09755.

## CAM (Crassulacean acid metabolism), dark (module M00168, complete in this genome)
(1) Phosphoenolpyruvate + CO2 <=> Oxaloacetate. Orthophosphate + Oxaloacetate <=> H2O + Phosphoenolpyruvate + CO2 (R00345, EC 4.1.1.31). Catalysed by phosphoenolpyruvate carboxylase: C1A40_04520.
(2) Oxaloacetate <=> (S)-Malate. (S)-Malate + NAD+ <=> Oxaloacetate + NADH + H+ (R00342, EC 1.1.1.37). Catalysed by malate dehydrogenase: mdh (C1A40_03470).

## Reductive pentose phosphate cycle (Calvin cycle) (module M00165, partly present)
(1) CO2 + D-Ribulose 1,5-bisphosphate <=> 3-Phospho-D-glycerate. Reaction R00024. No gene is listed for this step.
(2) 3-Phospho-D-glycerate <=> 3-Phospho-D-glyceroyl phosphate. ATP + 3-Phospho-D-glycerate <=> ADP + 3-Phospho-D-glyceroyl phosphate (R01512, EC 2.7.2.3). Catalysed by phosphoglycerate kinase: pgk (C1A40_06800).
(3) 3-Phospho-D-glyceroyl phosphate <=> D-Glyceraldehyde 3-phosphate. D-Glyceraldehyde 3-phosphate + Orthophosphate + NAD+ <=> 3-Phospho-D-glyceroyl phosphate + NADH + H+ (R01061, EC 1.2.1.12). Catalysed by glyceraldehyde 3-phosphate dehydrogenase (phosphorylating): C1A40_00045, gap (C1A40_02505), gap (C1A40_14530).
(4) D-Glyceraldehyde 3-phosphate <=> Glycerone phosphate (R01015, EC 5.3.1.1). Catalysed by triosephosphate isomerase (TIM): C1A40_11815.
(5) D-Glyceraldehyde 3-phosphate + Glycerone phosphate <=> D-Fructose 1,6-bisphosphate. D-Fructose 1,6-bisphosphate <=> Glycerone phosphate + D-Glyceraldehyde 3-phosphate (R01068, EC 4.1.2.13). Catalysed by fructose-bisphosphate aldolase, class II: C1A40_11300, C1A40_12510.
(6) D-Fructose 1,6-bisphosphate <=> D-Fructose 6-phosphate. D-Fructose 1,6-bisphosphate + H2O <=> D-Fructose 6-phosphate + Orthophosphate (R00762, EC 3.1.3.11). Catalysed by fructose-1,6-bisphosphatase I: C1A40_04565.
(7) D-Fructose 6-phosphate + D-Glyceraldehyde 3-phosphate <=> D-Erythrose 4-phosphate + D-Xylulose 5-phosphate. Reaction R01067 (C1A40_08495, C1A40_16185), as in step 1 of module M00007.
(8) D-Erythrose 4-phosphate + Glycerone phosphate <=> Sedoheptulose 1,7-bisphosphate. Sedoheptulose 1,7-bisphosphate <=> Glycerone phosphate + D-Erythrose 4-phosphate (R01829, EC 4.1.2.13). Catalysed by fructose-bisphosphate aldolase, class II: C1A40_11300, C1A40_12510.
(9) From the product of step 7: D-Erythrose 4-phosphate + D-Fructose 6-phosphate <=> Sedoheptulose 7-phosphate + D-Glyceraldehyde 3-phosphate. Reaction R08575 (fsa), as in step 2 of module M00007.
(10) From the product of step 8: Sedoheptulose 1,7-bisphosphate <=> Sedoheptulose 7-phosphate. Reaction R01845. No gene is listed for this step.
(11) Sedoheptulose 7-phosphate + D-Glyceraldehyde 3-phosphate <=> D-Ribose 5-phosphate + D-Xylulose 5-phosphate. Reaction R01641 (C1A40_08495, C1A40_16185), as in step 3 of module M00007.
(12) D-Ribose 5-phosphate <=> D-Ribulose 5-phosphate. Reaction R01056 (C1A40_06615), as in step 5 of module M00007.
(13) From the product of step 11: D-Xylulose 5-phosphate <=> D-Ribulose 5-phosphate. Reaction R01529 (C1A40_11250), as in step 4 of module M00007.
(14) D-Ribulose 5-phosphate <=> D-Ribulose 1,5-bisphosphate. Reaction R01523. No gene is listed for this step.

## Reductive citrate cycle (Arnon-Buchanan cycle) (module M00173, partly present)
(1) Acetyl-CoA <=> Pyruvate. Reaction R01196 or R10866. No gene is listed for this step.
(2) Pyruvate <=> Phosphoenolpyruvate. ATP + Pyruvate + H2O <=> AMP + Phosphoenolpyruvate + Orthophosphate (R00199, EC 2.7.9.2). Catalysed by pyruvate, water dikinase: C1A40_08750.
(3) Phosphoenolpyruvate <=> Oxaloacetate. Reaction R00345 (C1A40_04520), as in step 1 of module M00168.
(4) Oxaloacetate <=> (S)-Malate. Reaction R00342 (mdh), as in step 2 of module M00168.
(5) (S)-Malate <=> Fumarate. (S)-Malate <=> Fumarate + H2O (R01082, EC 4.2.1.2). Catalysed by fumarate hydratase, class II: fumC (C1A40_14870).
(6) Fumarate <=> Succinate. Quinone + Succinate <=> Hydroquinone + Fumarate (R02164, EC 1.3.5.1). Catalysed by succinate dehydrogenase flavoprotein subunit: sdhA (C1A40_08940); succinate dehydrogenase iron-sulfur subunit: C1A40_08945; succinate dehydrogenase cytochrome b subunit: C1A40_08935.
(7) Succinate <=> Succinyl-CoA. ATP + Succinate + CoA <=> ADP + Orthophosphate + Succinyl-CoA (R00405, EC 6.2.1.5). Catalysed by succinyl-CoA synthetase alpha subunit: C1A40_15650; succinyl-CoA synthetase beta subunit: C1A40_17350.
(8) Succinyl-CoA <=> 2-Oxoglutarate. Reaction R01197. No gene is listed for this step.
(9) 2-Oxoglutarate <=> Isocitrate. Isocitrate + NADP+ <=> 2-Oxoglutarate + CO2 + NADPH + H+ (R00267, EC 1.1.1.42). Catalysed by isocitrate dehydrogenase: C1A40_17905.
(10) Isocitrate <=> cis-Aconitate. Isocitrate <=> cis-Aconitate + H2O (R01900, EC 4.2.1.3). Catalysed by aconitate hydratase 2 / 2-methylisocitrate dehydratase: C1A40_16515; aconitate hydratase A / 2-methylisocitrate dehydratase: C1A40_16495.
(11) cis-Aconitate <=> Citrate. Citrate <=> cis-Aconitate + H2O (R01325, EC 4.2.1.3). Catalysed by aconitate hydratase 2 / 2-methylisocitrate dehydratase: C1A40_16515; aconitate hydratase A / 2-methylisocitrate dehydratase: C1A40_16495.
(12) Citrate <=> (3S)-Citryl-CoA. Reaction R01322. No gene is listed for this step.
(13) (3S)-Citryl-CoA <=> Oxaloacetate + Acetyl-CoA. Reaction R00354. No gene is listed for this step.

## Pentose phosphate pathway (Pentose phosphate cycle) (module M00004, partly present)
(1) beta-D-Glucose 6-phosphate <=> D-Glucono-1,5-lactone 6-phosphate. Reaction R02736 or R10907. No gene is listed for this step.
(2) D-Glucono-1,5-lactone 6-phosphate <=> 6-Phospho-D-gluconate. D-Glucono-1,5-lactone 6-phosphate + H2O <=> 6-Phospho-D-gluconate (R02035, EC 3.1.1.31). Catalysed by 6-phosphogluconolactonase: C1A40_08105, C1A40_13110.
(3) 6-Phospho-D-gluconate <=> D-Ribulose 5-phosphate. Reaction R01528 or R10221. No gene is listed for this step.
(4) D-Ribulose 5-phosphate <=> D-Xylulose 5-phosphate. Reaction R01529 (C1A40_11250), as in step 4 of module M00007.
(5) From the product of step 3: D-Ribulose 5-phosphate <=> D-Ribose 5-phosphate. Reaction R01056 (C1A40_06615), as in step 5 of module M00007.
(6) D-Ribose 5-phosphate + D-Xylulose 5-phosphate <=> Sedoheptulose 7-phosphate + D-Glyceraldehyde 3-phosphate. Reaction R01641 (C1A40_08495, C1A40_16185), as in step 3 of module M00007.
(7) Sedoheptulose 7-phosphate + D-Glyceraldehyde 3-phosphate <=> D-Erythrose 4-phosphate + D-Fructose 6-phosphate. Reaction R08575 (fsa), as in step 2 of module M00007.
(8) D-Erythrose 4-phosphate + D-Xylulose 5-phosphate <=> D-Fructose 6-phosphate + D-Glyceraldehyde 3-phosphate. Reaction R01067 (C1A40_08495, C1A40_16185), as in step 1 of module M00007.
(9) D-Fructose 6-phosphate <=> alpha-D-Glucose 6-phosphate. alpha-D-Glucose 6-phosphate <=> D-Fructose 6-phosphate (R13199, EC 5.3.1.9). Catalysed by glucose-6-phosphate isomerase: C1A40_04235.
(10) alpha-D-Glucose 6-phosphate <=> beta-D-Glucose 6-phosphate (R02739, EC 5.3.1.9). Catalysed by glucose-6-phosphate isomerase: C1A40_04235.

## Formaldehyde assimilation, serine pathway (module M00346, partly present)
(1) Glycine <=> L-Serine. 5,10-Methylenetetrahydrofolate + Glycine + H2O <=> Tetrahydrofolate + L-Serine (R00945, EC 2.1.2.1). Catalysed by glycine hydroxymethyltransferase: glyA (C1A40_00285).
(2) L-Serine <=> Hydroxypyruvate. Reaction R00588. No gene is listed for this step.
(3) Hydroxypyruvate <=> D-Glycerate. D-Glycerate + NAD+ <=> Hydroxypyruvate + NADH + H+ (R01388, EC 1.1.1.29). Catalysed by glycerate dehydrogenase: C1A40_15880.
(4) D-Glycerate <=> 2-Phospho-D-glycerate. D-Glycerate + ATP <=> 2-Phospho-D-glycerate + ADP (R08572, EC 2.7.1.165). Catalysed by glycerate 2-kinase: C1A40_09190.
(5) 2-Phospho-D-glycerate <=> Phosphoenolpyruvate. 2-Phospho-D-glycerate <=> Phosphoenolpyruvate + H2O (R00658, EC 4.2.1.11). Catalysed by enolase 1/2/3: C1A40_03670.
(6) Phosphoenolpyruvate <=> Oxaloacetate. Reaction R00345 (C1A40_04520), as in step 1 of module M00168.
(7) Oxaloacetate <=> (S)-Malate. Reaction R00342 (mdh), as in step 2 of module M00168.
(8) (S)-Malate <=> L-Malyl-CoA. Reaction R01256. No gene is listed for this step.
(9) L-Malyl-CoA <=> Glyoxylate. Reaction R00473. No gene is listed for this step.
(10) Glyoxylate <=> Glycine. Reaction R00588. No gene is listed for this step.

## Further reactions
* Acetyl-CoA <=> Malonyl-CoA. ATP + Acetyl-CoA + HCO3- <=> ADP + Orthophosphate + Malonyl-CoA (R00742, EC 6.4.1.2). Catalysed by acetyl-CoA carboxylase, biotin carboxylase subunit: accC (C1A40_06315); acetyl-CoA carboxylase carboxyl transferase subunit alpha: C1A40_17330; acetyl-CoA carboxylase carboxyl transferase subunit beta: C1A40_11295; acetyl-CoA carboxylase biotin carboxyl carrier protein: C1A40_06320.
* Propanoyl-CoA <=> (S)-Methylmalonyl-CoA. ATP + Propanoyl-CoA + HCO3- <=> ADP + Orthophosphate + (S)-Methylmalonyl-CoA (R01859, EC 6.4.1.3). Catalysed by propionyl-CoA carboxylase beta subunit: C1A40_13725.
* (S)-Methylmalonyl-CoA <=> (R)-Methylmalonyl-CoA. (R)-Methylmalonyl-CoA <=> (S)-Methylmalonyl-CoA (R02765, EC 5.1.99.1). Catalysed by methylmalonyl-CoA/ethylmalonyl-CoA epimerase: mce (C1A40_06445).
* (R)-Methylmalonyl-CoA <=> Succinyl-CoA (R00833, EC 5.4.99.2). Catalysed by methylmalonyl-CoA mutase: C1A40_03305, C1A40_03315.
* (S)-3-Hydroxybutanoyl-CoA <=> Acetoacetyl-CoA. (S)-3-Hydroxybutanoyl-CoA + NAD+ <=> Acetoacetyl-CoA + NADH + H+ (R01975, EC 1.1.1.35). Catalysed by 3-hydroxyacyl-CoA dehydrogenase: C1A40_01370.
* Acetoacetyl-CoA <=> Acetyl-CoA. 2 Acetyl-CoA <=> CoA + Acetoacetyl-CoA (R00238, EC 2.3.1.16, 2.3.1.9). Catalysed by acetyl-CoA C-acetyltransferase: C1A40_12390; acetyl-CoA acyltransferase: C1A40_01365.
* 2-Hydroxymuconate semialdehyde <=> 2-Hydroxymuconate. 2-Hydroxymuconate semialdehyde + NAD+ + H2O <=> 2-Hydroxymuconate + NADH + H+ (R02762, EC 1.2.1.85). Catalysed by aminomuconate-semialdehyde/2-hydroxymuconate-6-semialdehyde dehydrogenase: C1A40_02560.
* 2-Hydroxy-5-methyl-cis,cis-muconic semialdehyde <=> 2-Hydroxy-5-methyl-cis,cis-muconate. 2-Hydroxy-5-methyl-cis,cis-muconic semialdehyde + NAD+ + H2O <=> 2-Hydroxy-5-methyl-cis,cis-muconate + NADH + H+ (R05353, EC 1.2.1.85). Catalysed by aminomuconate-semialdehyde/2-hydroxymuconate-6-semialdehyde dehydrogenase: C1A40_02560.
* (2S)-Ethylmalonyl-CoA <=> (2R)-Ethylmalonyl-CoA (R09979, EC 5.1.99.1). Catalysed by methylmalonyl-CoA/ethylmalonyl-CoA epimerase: mce.
* Oxaloacetate + Acetyl-CoA <=> Citrate. Citrate + CoA <=> Acetyl-CoA + H2O + Oxaloacetate (R00351, EC 2.3.3.1). Catalysed by citrate synthase: gltA (C1A40_03665).
* Isocitrate <=> Oxalosuccinate. Isocitrate + NADP+ <=> Oxalosuccinate + NADPH + H+ (R01899, EC 1.1.1.42). Catalysed by isocitrate dehydrogenase: C1A40_17905.
* Oxalosuccinate <=> 2-Oxoglutarate. Oxalosuccinate <=> 2-Oxoglutarate + CO2 (R00268, EC 1.1.1.42). Catalysed by isocitrate dehydrogenase: C1A40_17905.
* 2-Oxoglutarate <=> L-Glutamate. L-Glutamate + NADP+ + H2O <=> 2-Oxoglutarate + Ammonia + NADPH + H+ (R00248, EC 1.4.1.13, 1.4.1.4). Catalysed by glutamate dehydrogenase (NADP+): C1A40_07855; glutamate synthase (NADPH) large chain: C1A40_04545; glutamate synthase (NADPH) small chain: gltD (C1A40_04550).
* 5-Oxopentanoate <=> Glutarate. 5-Oxopentanoate + NAD+ + H2O <=> Glutarate + NADH + H+ (R02401, EC 1.2.1.20). Catalysed by succinate-semialdehyde dehydrogenase / glutarate-semialdehyde dehydrogenase: C1A40_03240, C1A40_08330.
* Glutaryl-CoA <=> Crotonoyl-CoA. Glutaryl-CoA + Electron-transferring flavoprotein <=> Crotonoyl-CoA + Reduced electron-transferring flavoprotein + CO2 (R02488, EC 1.3.8.6). Catalysed by glutaryl-CoA dehydrogenase: C1A40_08080.
* L-2-Aminoadipate 6-semialdehyde <=> L-2-Aminoadipate (R13037). Catalysed by L-aminoadipate-semialdehyde dehydrogenase: C1A40_07705.
* trans-Cinnamate <=> cis-3-(3-Carboxyethenyl)-3,5-cyclohexadiene-1,2-diol. trans-Cinnamate + Oxygen + NADH + H+ <=> cis-3-(3-Carboxyethenyl)-3,5-cyclohexadiene-1,2-diol + NAD+ (R06783, EC 1.14.12.19). Catalysed by 3-phenylpropionate/trans-cinnamate dioxygenase ferredoxin reductase component: C1A40_12580.
* 2-Hydroxy-6-ketononatrienedioate <=> 2-Hydroxy-2,4-pentadienoate. 2-Hydroxy-6-ketononatrienedioate + H2O <=> 2-Hydroxy-2,4-pentadienoate + Fumarate (R06789, EC 3.7.1.14). Catalysed by 2-hydroxy-6-oxonona-2,4-dienedioate hydrolase: C1A40_10935.
* Phenylacetic acid <=> Phenylacetyl-CoA. ATP + Phenylacetic acid + CoA <=> AMP + Diphosphate + Phenylacetyl-CoA (R02539, EC 6.2.1.30). Catalysed by phenylacetate-CoA ligase: C1A40_07435.
* Phenylacetyl-CoA <=> 2-(1,2-Epoxy-1,2-dihydrophenyl)acetyl-CoA. Phenylacetyl-CoA + Oxygen + NADPH + H+ <=> 2-(1,2-Epoxy-1,2-dihydrophenyl)acetyl-CoA + H2O + NADP+ (R09838, EC 1.14.13.149). Catalysed by ring-1,2-phenylacetyl-CoA epoxidase subunit PaaE: C1A40_07000.
* (3S)-3-Hydroxyadipyl-CoA <=> 3-Oxoadipyl-CoA. (3S)-3-Hydroxyadipyl-CoA + NAD+ <=> 3-Oxoadipyl-CoA + NADH + H+ (R06941, EC 1.1.1.157). Catalysed by 3-hydroxybutyryl-CoA dehydrogenase: C1A40_16790.
* 3-Oxoadipyl-CoA <=> Succinyl-CoA. Succinyl-CoA + Acetyl-CoA <=> CoA + 3-Oxoadipyl-CoA (R00829, EC 2.3.1.16). Catalysed by acetyl-CoA acyltransferase: C1A40_01365.
* Acetate <=> Acetyl-CoA. ATP + Acetate + CoA <=> AMP + Diphosphate + Acetyl-CoA (R00235, EC 6.2.1.1). Catalysed by acetyl-CoA synthetase: acs (C1A40_13665).
* 10-Formyltetrahydrofolate <=> 5,10-Methenyltetrahydrofolate. 5,10-Methenyltetrahydrofolate + H2O <=> 10-Formyltetrahydrofolate + H+ (R01655, EC 3.5.4.9). Catalysed by methylenetetrahydrofolate dehydrogenase (NADP+) / methenyltetrahydrofolate cyclohydrolase: C1A40_03590.
* 5,10-Methenyltetrahydrofolate <=> 5,10-Methylenetetrahydrofolate. 5,10-Methylenetetrahydrofolate + NADP+ <=> 5,10-Methenyltetrahydrofolate + NADPH (R01220, EC 1.5.1.5). Catalysed by methylenetetrahydrofolate dehydrogenase (NADP+) / methenyltetrahydrofolate cyclohydrolase: C1A40_03590.
* 5,10-Methylenetetrahydrofolate <=> 5-Methyltetrahydrofolate. 5-Methyltetrahydrofolate + NAD+ <=> 5,10-Methylenetetrahydrofolate + NADH + H+ (R07168, EC 1.5.1.54). Catalysed by methylenetetrahydrofolate reductase (NADH): metF (C1A40_09735).
* (2R)-3-Sulfolactate <=> 3-Sulfopyruvate. (2R)-3-Sulfolactate + NAD+ <=> 3-Sulfopyruvate + NADH + H+ (R07136, EC 1.1.1.37). Catalysed by malate dehydrogenase: mdh.
* L-Aspartate <=> 4-Phospho-L-aspartate. ATP + L-Aspartate <=> ADP + 4-Phospho-L-aspartate (R00480, EC 2.7.2.4). Catalysed by aspartate kinase: C1A40_04575, C1A40_08920; bifunctional aspartokinase / homoserine dehydrogenase 1: C1A40_09645, C1A40_15200.
* 4-Phospho-L-aspartate <=> L-Aspartate 4-semialdehyde. L-Aspartate 4-semialdehyde + Orthophosphate + NADP+ <=> 4-Phospho-L-aspartate + NADPH + H+ (R02291, EC 1.2.1.11). Catalysed by aspartate-semialdehyde dehydrogenase: C1A40_07270.
* L-Ribulose 5-phosphate <=> D-Xylulose 5-phosphate (R05850, EC 5.1.3.4). Catalysed by L-ribulose-5-phosphate 4-epimerase: araD (C1A40_16125).
